One subsystem of iOcol (maureencarey/paradigm), a genome-scale metabolic model of an organism or community that the file does not name: 5 reactions.
The model file names no subsystems; reactions are grouped by the subsystem or pathway that their identifiers have in BiGG, VMH, KEGG or MetaCyc, so a group may be only a fragment of its pathway.

reaction | equation | compartment | EC | gene rule | PMID
CTP synthase (glutamine) | ATP + L-Glutamine + H2O + UTP → ADP + CTP + L-Glutamate + 2 H+ + Phosphate | cytoplasm | 6.3.4.2 | - | -
Guanylate kinase  GMPdATP | DATP + GMP → DADP + GDP | cytoplasm | 2.7.4.8 | - | -
YUMP synthetase | Alpha-D-Ribose 5-phosphate + Uracil → H2O + Pseudouridine 5 phosphate C9H11N2O9P | cytoplasm | - | - | -
Adenylosuccinate synthase | L-Aspartate + GTP + IMP → N6-(1,2-Dicarboxyethyl)-AMP + GDP + 2 H+ + Phosphate | cytoplasm | 6.3.4.4 | - | -
Adenylsuccinate lyase | N6-(1,2-Dicarboxyethyl)-AMP ⇌ AMP + Fumarate | cytoplasm | 4.3.2.2 | - | -

Subsystem: Purine and Pyrimidine Biosynthesis